Wolbachia sp. endosymbiont of Drosophila melanogaster (ModelSEED/ProjectNotebooks): Vitamin B6 metabolism
Organism: Wolbachia sp.
6 reactions and 4 genes.
The model file names no subsystems; reactions are grouped by the subsystem or pathway that their identifiers have in BiGG, VMH, KEGG or MetaCyc, so a group may be only a fragment of its pathway.

1. rxn05116
   2-Amino-3-oxo-4-phosphonooxybutyrate + H+ -> CO2 + 3-Amino-2-oxopropyl phosphate  (cytosol)
   Genes: none (spontaneous)

2. pyridoxine 5'-phosphate synthase (rxn04070), EC 2.6.99.2
   3-Amino-2-oxopropyl phosphate + 1-deoxy-D-xylulose5-phosphate -> 2 H2O + Pyridoxine phosphate + Phosphate + 2 H+  (cytosol)
   Genes: peg_57

3. Pyridoxine 5-phosphate:oxygen oxidoreductase (deaminating) (rxn00209), EC 1.4.3.5
   Pyridoxine phosphate + O2 -> H2O2 + Pyridoxal phosphate  (cytosol)
   Genes: peg_1040

4. rxn05144
   D-Ribulose5-phosphate + L-Glutamine + Glyceraldehyde3-phosphate -> L-Glutamate + 3 H2O + Pyridoxal phosphate + Phosphate + 2 H+  (cytosol)
   Genes: GAP

5. Pyridoxamine-5'-phosphate:oxygen oxidoreductase (deaminating) (rxn00208), EC 1.4.3.5
   H2O + O2 + Pyridoxamine phosphate -> H2O2 + Pyridoxal phosphate + NH3  (cytosol)
   Genes: peg_1040

6. D-erythrose 4-phosphate:NAD+ oxidoreductase (rxn01331), EC 1.2.1.72
   D-Erythrose4-phosphate + NAD + H2O <-> NADH + 4-Phosphoerythronate + 2 H+  (cytosol)
   Genes: peg_403